One subsystem of Model Exported from COBRA Toolbox (hongzhonglu/yeast_GEM_multi_omics_analysis), a genome-scale metabolic model of Saccharomyces cerevisiae S288C: 32 reactions and 1 gene.

1. diglyceride (1-16:0, 2-16:1) transport, ER membrane-Golgi membrane
   diglyceride (1-16:0, 2-16:1) (s_2967) <=> diglyceride (1-16:0, 2-16:1) (s_2996)  (cytoplasm)

2. diglyceride (1-16:1, 2-16:1) transport, ER membrane-Golgi membrane
   diglyceride (1-16:1, 2-16:1) (s_2969) <=> diglyceride (1-16:1, 2-16:1) (s_3000)  (cytoplasm)

3. diglyceride (1-18:0, 2-16:1) transport, ER membrane-Golgi membrane
   diglyceride (1-18:0, 2-16:1) (s_2971) <=> diglyceride (1-18:0, 2-16:1) (s_3004)  (cytoplasm)

4. diglyceride (1-18:1, 2-16:1) transport, ER membrane-Golgi membrane
   diglyceride (1-18:1, 2-16:1) (s_2973) <=> diglyceride (1-18:1, 2-16:1) (s_3008)  (cytoplasm)

5. diglyceride (1-16:0, 2-18:1) transport, ER membrane-Golgi membrane
   diglyceride (1-16:0, 2-18:1) (s_2968) <=> diglyceride (1-16:0, 2-18:1) (s_2998)  (cytoplasm)

6. diglyceride (1-16:1, 2-18:1) transport, ER membrane-Golgi membrane
   diglyceride (1-16:1, 2-18:1) (s_2970) <=> diglyceride (1-16:1, 2-18:1) (s_3002)  (cytoplasm)

7. diglyceride (1-18:0, 2-18:1) transport, ER membrane-Golgi membrane
   diglyceride (1-18:0, 2-18:1) (s_2972) <=> diglyceride (1-18:0, 2-18:1) (s_3006)  (cytoplasm)

8. diglyceride (1-18:1, 2-18:1) transport, ER membrane-Golgi membrane
   diglyceride (1-18:1, 2-18:1) (s_2974) <=> diglyceride (1-18:1, 2-18:1) (s_3010)  (cytoplasm)

9. phosphatidate (1-16:0, 2-16:1) transport, ER membrane-Golgi membrane
   phosphatidate (1-16:0, 2-16:1) (s_2954) <=> phosphatidate (1-16:0, 2-16:1) (s_2993)  (cytoplasm)

10. phosphatidate (1-16:1, 2-16:1) transport, ER membrane-Golgi membrane
   phosphatidate (1-16:1, 2-16:1) (s_2956) <=> phosphatidate (1-16:1, 2-16:1) (s_2999)  (cytoplasm)

11. phosphatidate (1-18:0, 2-16:1) transport, ER membrane-Golgi membrane
   phosphatidate (1-18:0, 2-16:1) (s_2958) <=> phosphatidate (1-18:0, 2-16:1) (s_3003)  (cytoplasm)

12. phosphatidate (1-18:1, 2-16:1) transport, ER membrane-Golgi membrane
   phosphatidate (1-18:1, 2-16:1) (s_2960) <=> phosphatidate (1-18:1, 2-16:1) (s_3007)  (cytoplasm)

13. phosphatidate (1-16:0, 2-18:1) transport, ER membrane-Golgi membrane
   phosphatidate (1-16:0, 2-18:1) (s_2955) <=> phosphatidate (1-16:0, 2-18:1) (s_2997)  (cytoplasm)

14. phosphatidate (1-16:1, 2-18:1) transport, ER membrane-Golgi membrane
   phosphatidate (1-16:1, 2-18:1) (s_2957) <=> phosphatidate (1-16:1, 2-18:1) (s_3001)  (cytoplasm)

15. phosphatidate (1-18:0, 2-18:1) transport, ER membrane-Golgi membrane
   phosphatidate (1-18:0, 2-18:1) (s_2959) <=> phosphatidate (1-18:0, 2-18:1) (s_3005)  (cytoplasm)

16. phosphatidate (1-18:1, 2-18:1) transport, ER membrane-Golgi membrane
   phosphatidate (1-18:1, 2-18:1) (s_2961) <=> phosphatidate (1-18:1, 2-18:1) (s_3009)  (cytoplasm)

17. 1-phosphatidyl-1D-myo-inositol (1-16:0, 2-16:1) transport, ER membrane-Golgi membrane
   1-phosphatidyl-1D-myo-inositol (1-16:0, 2-16:1) (s_3118) <=> 1-phosphatidyl-1D-myo-inositol (1-16:0, 2-16:1) (s_3358)  (cytoplasm)

18. 1-phosphatidyl-1D-myo-inositol (1-16:1, 2-16:1) transport, ER membrane-Golgi membrane
   1-phosphatidyl-1D-myo-inositol (1-16:1, 2-16:1) (s_3119) <=> 1-phosphatidyl-1D-myo-inositol (1-16:1, 2-16:1) (s_3362)  (cytoplasm)

19. 1-phosphatidyl-1D-myo-inositol (1-18:0, 2-16:1) transport, ER membrane-Golgi membrane
   1-phosphatidyl-1D-myo-inositol (1-18:0, 2-16:1) (s_3120) <=> 1-phosphatidyl-1D-myo-inositol (1-18:0, 2-16:1) (s_3364)  (cytoplasm)

20. 1-phosphatidyl-1D-myo-inositol (1-18:1, 2-16:1) transport, ER membrane-Golgi membrane
   1-phosphatidyl-1D-myo-inositol (1-18:1, 2-16:1) (s_3121) <=> 1-phosphatidyl-1D-myo-inositol (1-18:1, 2-16:1) (s_3366)  (cytoplasm)

21. 1-phosphatidyl-1D-myo-inositol (1-16:0, 2-18:1) transport, ER membrane-Golgi membrane
   1-phosphatidyl-1D-myo-inositol (1-16:0, 2-18:1) (s_3122) <=> 1-phosphatidyl-1D-myo-inositol (1-16:0, 2-18:1) (s_3368)  (cytoplasm)

22. 1-phosphatidyl-1D-myo-inositol (1-16:1, 2-18:1) transport, ER membrane-Golgi membrane
   1-phosphatidyl-1D-myo-inositol (1-16:1, 2-18:1) (s_3123) <=> 1-phosphatidyl-1D-myo-inositol (1-16:1, 2-18:1) (s_3370)  (cytoplasm)

23. 1-phosphatidyl-1D-myo-inositol (1-18:0, 2-18:1) transport, ER membrane-Golgi membrane
   1-phosphatidyl-1D-myo-inositol (1-18:0, 2-18:1) (s_3124) <=> 1-phosphatidyl-1D-myo-inositol (1-18:0, 2-18:1) (s_3372)  (cytoplasm)

24. 1-phosphatidyl-1D-myo-inositol (1-18:1, 2-18:1) transport, ER membrane-Golgi membrane
   1-phosphatidyl-1D-myo-inositol (1-18:1, 2-18:1) (s_3125) <=> 1-phosphatidyl-1D-myo-inositol (1-18:1, 2-18:1) (s_3374)  (cytoplasm)

25. phosphatidylethanolamine (1-16:0, 2-16:1) transport, Golgi membrane-ER membrane
   phosphatidylethanolamine (1-16:0, 2-16:1) (s_3148) <=> phosphatidylethanolamine (1-16:0, 2-16:1) (s_3181)  (cytoplasm)
   Genes: DRS2 [YAL026C]

26. phosphatidylethanolamine (1-16:1, 2-16:1) transport, Golgi membrane-ER membrane
   phosphatidylethanolamine (1-16:1, 2-16:1) (s_3150) <=> phosphatidylethanolamine (1-16:1, 2-16:1) (s_3185)  (cytoplasm)
   Genes: DRS2 [YAL026C]

27. phosphatidylethanolamine (1-18:0, 2-16:1) transport, Golgi membrane-ER membrane
   phosphatidylethanolamine (1-18:0, 2-16:1) (s_3152) <=> phosphatidylethanolamine (1-18:0, 2-16:1) (s_3187)  (cytoplasm)
   Genes: DRS2 [YAL026C]

28. phosphatidylethanolamine (1-18:1, 2-16:1) transport, Golgi membrane-ER membrane
   phosphatidylethanolamine (1-18:1, 2-16:1) (s_3154) <=> phosphatidylethanolamine (1-18:1, 2-16:1) (s_3189)  (cytoplasm)
   Genes: DRS2 [YAL026C]

29. phosphatidylethanolamine (1-16:0, 2-18:1) transport, Golgi membrane-ER membrane
   phosphatidylethanolamine (1-16:0, 2-18:1) (s_3156) <=> phosphatidylethanolamine (1-16:0, 2-18:1) (s_3191)  (cytoplasm)
   Genes: DRS2 [YAL026C]

30. phosphatidylethanolamine (1-16:1, 2-18:1) transport, Golgi membrane-ER membrane
   phosphatidylethanolamine (1-16:1, 2-18:1) (s_3158) <=> phosphatidylethanolamine (1-16:1, 2-18:1) (s_3193)  (cytoplasm)
   Genes: DRS2 [YAL026C]

31. phosphatidylethanolamine (1-18:0, 2-18:1) transport, Golgi membrane-ER membrane
   phosphatidylethanolamine (1-18:0, 2-18:1) (s_3160) <=> phosphatidylethanolamine (1-18:0, 2-18:1) (s_3195)  (cytoplasm)
   Genes: DRS2 [YAL026C]

32. phosphatidylethanolamine (1-18:1, 2-18:1) transport, Golgi membrane-ER membrane
   phosphatidylethanolamine (1-18:1, 2-18:1) (s_3162) <=> phosphatidylethanolamine (1-18:1, 2-18:1) (s_3197)  (cytoplasm)
   Genes: DRS2 [YAL026C]

Subsystem: Transport [erm, gm]